Pathway: Inositol phosphate metabolism - Cellulomonas sp. ES6
KEGG pathway cele00562
Organism: Cellulomonas sp. ES6 (Prokaryotes > Bacteria > Actinomycetota > Cellulomonas)
Genes are placed on KEGG's reference pathway by orthology. The organism may not use every step.
Only part of this genome's gene assignments is listed here.
Class: Metabolism > Carbohydrate metabolism

[Reactions]
Glycerone phosphate => D-Glyceraldehyde 3-phosphate. D-Glyceraldehyde 3-phosphate <=> Glycerone phosphate (R01015, EC 5.3.1.1). Catalysed by triosephosphate isomerase (TIM): tpiA (P9841_01980).
1D-myo-Inositol 3-phosphate => 1-Phosphatidyl-1D-myo-inositol 3-phosphate. 1D-myo-Inositol 3-phosphate + CDP-diacylglycerol <=> 1-Phosphatidyl-1D-myo-inositol 3-phosphate + CMP (R13328, EC 2.7.8.-). Catalysed by phosphatidylinositol phosphate synthase: P9841_00765.
